Metabolic pathways - Flavobacterium channae (part 2 of 5)
KEGG pathway fcb01100
Organism: Flavobacterium channae (Prokaryotes > Bacteria > Bacteroidota > Flavobacterium)
Projected from a reference pathway through KEGG orthologs, so not all of it need apply to this organism.
Only part of this genome's gene assignments is listed here.

Coenzyme A biosynthesis, pantothenate => CoA (module M00120, complete in this genome):
(2) D-4'-Phosphopantothenate <=> (R)-4'-Phosphopantothenoyl-L-cysteine. CTP + D-4'-Phosphopantothenate + L-Cysteine <=> CMP + Diphosphate + (R)-4'-Phosphopantothenoyl-L-cysteine (R04231, EC 6.3.2.5). Catalysed by phosphopantothenoylcysteine decarboxylase / phosphopantothenate---cysteine ligase: coaBC (LOS89_04755).
(3) (R)-4'-Phosphopantothenoyl-L-cysteine <=> Pantetheine 4'-phosphate. (R)-4'-Phosphopantothenoyl-L-cysteine <=> Pantetheine 4'-phosphate + CO2 (R03269, EC 4.1.1.36). Catalysed by phosphopantothenoylcysteine decarboxylase / phosphopantothenate---cysteine ligase: coaBC.
(4) Pantetheine 4'-phosphate <=> Dephospho-CoA. ATP + Pantetheine 4'-phosphate <=> Diphosphate + Dephospho-CoA (R03035, EC 2.7.7.3). Catalysed by pantetheine-phosphate adenylyltransferase: coaD (LOS89_08355).
(5) Dephospho-CoA <=> CoA. ATP + Dephospho-CoA <=> ADP + CoA (R00130, EC 2.7.1.24). Catalysed by dephospho-CoA kinase: coaE (LOS89_04785).

Biotin biosynthesis, pimeloyl-ACP/CoA => biotin (module M00123, complete in this genome):
(1) Pimeloyl-[acyl-carrier protein] <=> 8-Amino-7-oxononanoate. Pimeloyl-[acyl-carrier protein] + L-Alanine <=> 8-Amino-7-oxononanoate + Acyl-carrier protein + CO2 (R10124, EC 2.3.1.47). Catalysed by 8-amino-7-oxononanoate synthase: LOS89_12110.
(2) New starting compound: Pimeloyl-CoA <=> 8-Amino-7-oxononanoate. Pimeloyl-CoA + L-Alanine <=> 8-Amino-7-oxononanoate + CoA + CO2 (R03210, EC 2.3.1.47). Catalysed by 8-amino-7-oxononanoate synthase: LOS89_12110.
(3) 8-Amino-7-oxononanoate <=> 7,8-Diaminononanoate. S-Adenosyl-L-methionine + 8-Amino-7-oxononanoate <=> S-Adenosyl-4-methylthio-2-oxobutanoate + 7,8-Diaminononanoate (R03231, EC 2.6.1.62). Catalysed by adenosylmethionine---8-amino-7-oxononanoate aminotransferase: bioA (LOS89_12095).
(4) 7,8-Diaminononanoate <=> Dethiobiotin. ATP + 7,8-Diaminononanoate + CO2 <=> ADP + Orthophosphate + Dethiobiotin (R03182, EC 6.3.3.3). Catalysed by dethiobiotin synthetase: bioD (LOS89_12100).
(5) Dethiobiotin <=> Biotin. Dethiobiotin + Sulfur donor + 2 S-Adenosyl-L-methionine + 2 e- + 2 H+ <=> Biotin + 2 L-Methionine + 2 5'-Deoxyadenosine (R01078, EC 2.8.1.6). Catalysed by biotin synthase: bioB (LOS89_12085).

Methionine degradation (module M00035, complete in this genome):
(1) L-Methionine <=> S-Adenosyl-L-methionine. Orthophosphate + Diphosphate + S-Adenosyl-L-methionine <=> ATP + L-Methionine + H2O (R00177, EC 2.5.1.6). Catalysed by S-adenosylmethionine synthetase: metK (LOS89_01720).
(2) S-Adenosyl-L-methionine <=> S-Adenosyl-L-homocysteine. S-Adenosyl-L-methionine + DNA cytosine <=> S-Adenosyl-L-homocysteine + 5-Methylcytosine in DNA (R04858, EC 2.1.1.37). Catalysed by DNA (cytosine-5)-methyltransferase 1: dcm (LOS89_09650).
(3) S-Adenosyl-L-homocysteine <=> L-Homocysteine. S-Adenosyl-L-homocysteine + H2O <=> Adenosine + L-Homocysteine (R00192, EC 3.13.2.1). Catalysed by adenosylhomocysteinase: ahcY (LOS89_11530).
(4) L-Serine + L-Homocysteine <=> L-Cystathionine. L-Serine + L-Homocysteine <=> L-Cystathionine + H2O (R01290, EC 4.2.1.22). Catalysed by cystathionine beta-synthase: LOS89_06985, LOS89_09980.

Adenine ribonucleotide biosynthesis, IMP => ADP,ATP (module M00049, complete in this genome):
(1) IMP <=> N6-(1,2-Dicarboxyethyl)-AMP. GTP + IMP + L-Aspartate <=> GDP + Orthophosphate + N6-(1,2-Dicarboxyethyl)-AMP (R01135, EC 6.3.4.4). Catalysed by adenylosuccinate synthase: LOS89_03525.
(2) N6-(1,2-Dicarboxyethyl)-AMP <=> AMP. N6-(1,2-Dicarboxyethyl)-AMP <=> Fumarate + AMP (R01083, EC 4.3.2.2). Catalysed by adenylosuccinate lyase: purB.
(3) AMP <=> ADP. ATP + AMP <=> 2 ADP (R00127, EC 2.7.4.3). Catalysed by adenylate kinase: LOS89_02195.
(4) ADP <=> ATP. ATP + NDP <=> ADP + Nucleoside triphosphate (R00331, EC 2.7.4.6). Catalysed by nucleoside-diphosphate kinase: LOS89_03860.

CMP-KDO biosynthesis, ribulose-5P => CMP-KDO (module M00063, complete in this genome):
(1) D-Ribulose 5-phosphate <=> D-Arabinose 5-phosphate. D-Arabinose 5-phosphate <=> D-Ribulose 5-phosphate (R01530, EC 5.3.1.13). Catalysed by arabinose-5-phosphate isomerase: LOS89_02915.
(2) D-Arabinose 5-phosphate <=> 3-Deoxy-D-manno-octulosonate 8-phosphate. 3-Deoxy-D-manno-octulosonate 8-phosphate + Orthophosphate <=> Phosphoenolpyruvate + D-Arabinose 5-phosphate + H2O (R03254, EC 2.5.1.55). Catalysed by 2-dehydro-3-deoxyphosphooctonate aldolase (KDO 8-P synthase): kdsA (LOS89_05210).
(3) 3-Deoxy-D-manno-octulosonate 8-phosphate <=> 3-Deoxy-D-manno-octulosonate. 3-Deoxy-D-manno-octulosonate 8-phosphate + H2O <=> 3-Deoxy-D-manno-octulosonate + Orthophosphate (R03350, EC 3.1.3.45). Catalysed by 3-deoxy-D-manno-octulosonate 8-phosphate phosphatase (KDO 8-P phosphatase): LOS89_07225.
(4) 3-Deoxy-D-manno-octulosonate <=> CMP-3-deoxy-D-manno-octulosonate. CTP + 3-Deoxy-D-manno-octulosonate <=> Diphosphate + CMP-3-deoxy-D-manno-octulosonate (R03351, EC 2.7.7.38). Catalysed by 3-deoxy-manno-octulosonate cytidylyltransferase (CMP-KDO synthetase): kdsB (LOS89_06025).

Histidine degradation, histidine => N-formiminoglutamate => glutamate (module M00045, complete in this genome):
(1) L-Histidine <=> Urocanate. L-Histidine <=> Urocanate + Ammonia (R01168, EC 4.3.1.3). Catalysed by histidine ammonia-lyase: hutH (LOS89_06945).
(2) Urocanate <=> 4-Imidazolone-5-propanoate. 4-Imidazolone-5-propanoate <=> Urocanate + H2O (R02914, EC 4.2.1.49). Catalysed by urocanate hydratase: LOS89_10095.
(3) 4-Imidazolone-5-propanoate <=> N-Formimino-L-glutamate. 4-Imidazolone-5-propanoate + H2O <=> N-Formimino-L-glutamate (R02288, EC 3.5.2.7). Catalysed by imidazolonepropionase: hutI (LOS89_07065).
(4) N-Formimino-L-glutamate <=> N-Formyl-L-glutamate. Reaction R02286.
(5) N-Formyl-L-glutamate <=> L-Glutamate. Reaction R00525.
* Alternative to steps 4-5: N-Formimino-L-glutamate <=> L-Glutamate. N-Formimino-L-glutamate + H2O <=> L-Glutamate + Formamide (R02285, EC 3.5.3.8). Catalysed by formiminoglutamase: LOS89_07080.

Glycine cleavage system (module M00621, complete in this genome):
(1) Glycine + Lipoylprotein <=> [Protein]-S8-aminomethyldihydrolipoyllysine + CO2 (R03425, EC 1.4.4.2). Catalysed by glycine cleavage system P protein (glycine dehydrogenase): gcvP (LOS89_02135).
(2) [Protein]-S8-aminomethyldihydrolipoyllysine + Tetrahydrofolate <=> Dihydrolipoylprotein + 5,10-Methylenetetrahydrofolate + Ammonia (R04125, EC 2.1.2.10). Catalysed by glycine cleavage system T protein (aminomethyltransferase): gcvT (LOS89_06965).
(3) Dihydrolipoylprotein <=> Lipoylprotein. Dihydrolipoylprotein + NAD+ <=> Lipoylprotein + NADH + H+ (R03815, EC 1.8.1.4). Catalysed by dihydrolipoyl dehydrogenase: lpdA (LOS89_07685), lpdA (LOS89_08070).
(4) From the substrate of step 2: Glycine + Tetrahydrofolate <=> Ammonia + 5,10-Methylenetetrahydrofolate. Glycine + Tetrahydrofolate + NAD+ <=> 5,10-Methylenetetrahydrofolate + Ammonia + CO2 + NADH + H+ (R01221, EC 1.4.1.27). Catalysed by glycine cleavage system P protein (glycine dehydrogenase): gcvP; dihydrolipoyl dehydrogenase: lpdA; glycine cleavage system T protein (aminomethyltransferase): gcvT; glycine cleavage system H protein: gcvH (LOS89_11255).

Fatty acid biosynthesis, initiation (module M00082, complete in this genome):
(1) Acetyl-CoA <=> Malonyl-CoA. ATP + Acetyl-CoA + HCO3- <=> ADP + Orthophosphate + Malonyl-CoA (R00742, EC 6.4.1.2). Catalysed by acetyl-CoA carboxylase, biotin carboxylase subunit: accC (LOS89_00885); acetyl-CoA carboxylase carboxyl transferase subunit alpha: LOS89_09110; acetyl-CoA carboxylase carboxyl transferase subunit beta: accD (LOS89_01585); acetyl-CoA carboxylase biotin carboxyl carrier protein: accB (LOS89_00880).
(2) Malonyl-CoA <=> Malonyl-[acyl-carrier protein]. Malonyl-CoA + Acyl-carrier protein <=> CoA + Malonyl-[acyl-carrier protein] (R01626, EC 2.3.1.39). Catalysed by [acyl-carrier-protein] S-malonyltransferase: fabD (LOS89_10935).
(3) From the substrate of step 1: Acetyl-CoA <=> Acetyl-[acyl-carrier protein]. Reaction R01624.
(4) Acetyl-[acyl-carrier protein] + Malonyl-[acyl-carrier protein] <=> Acetoacetyl-[acp]. Reaction R04355 (fabF), as in step 1 of module M00083.
* Alternative to steps 3-4: Acetyl-CoA + Malonyl-[acyl-carrier protein] <=> Acetoacetyl-[acp]. Acetyl-CoA + Malonyl-[acyl-carrier protein] <=> Acetoacetyl-[acp] + CoA + CO2 (R10707, EC 2.3.1.180). Catalysed by 3-oxoacyl-[acyl-carrier-protein] synthase III: LOS89_00875, LOS89_02125, LOS89_03100.

dTDP-L-Rha biosynthesis, Glc-1P => dTDP-L-Rha (module M00793, complete in this genome):
(1) D-Glucose 1-phosphate <=> dTDP-glucose. dTTP + D-Glucose 1-phosphate <=> Diphosphate + dTDP-glucose (R02328, EC 2.7.7.24). Catalysed by glucose-1-phosphate thymidylyltransferase: LOS89_12350, rfbA (LOS89_13010).
(2) dTDP-glucose <=> dTDP-4-oxo-6-deoxy-D-glucose. dTDP-glucose <=> dTDP-4-oxo-6-deoxy-D-glucose + H2O (R06513, EC 4.2.1.46). Catalysed by dTDP-glucose 4,6-dehydratase: LOS89_12895, rfbB (LOS89_13015).
(3) dTDP-4-oxo-6-deoxy-D-glucose <=> dTDP-4-dehydro-beta-L-rhamnose (R06514, EC 5.1.3.13). Catalysed by dTDP-4-dehydrorhamnose 3,5-epimerase: rfbC (LOS89_13005).
(4) dTDP-4-dehydro-beta-L-rhamnose <=> dTDP-L-rhamnose. dTDP-L-rhamnose + NADP+ <=> dTDP-4-dehydro-beta-L-rhamnose + NADPH + H+ (R02777, EC 1.1.1.133). Catalysed by dTDP-4-dehydrorhamnose reductase: rfbD (LOS89_13000).

Lipoic acid biosynthesis, plants and bacteria, octanoyl-ACP => dihydrolipoyl-E2/H (module M00881, complete in this genome):
(1) Octanoyl-[acp] <=> [Lipoyl-carrier protein E2]-N6-octanoyl-L-lysine. Octanoyl-[acp] + Lipoyl-carrier protein E2 <=> [Lipoyl-carrier protein E2]-N6-octanoyl-L-lysine + Acyl-carrier protein (R12427, EC 2.3.1.181). Catalysed by lipoyl(octanoyl) transferase: lipB (LOS89_10010).
(2) [Lipoyl-carrier protein E2]-N6-octanoyl-L-lysine <=> Enzyme N6-(dihydrolipoyl)lysine. [Lipoyl-carrier protein E2]-N6-octanoyl-L-lysine + [Fe-S] cluster scaffold protein carrying a [4Fe-4S]2+ cluster + 2 S-Adenosyl-L-methionine + 2 Reduced [2Fe-2S] ferredoxin + 8 H+ <=> Enzyme N6-(dihydrolipoyl)lysine + [Fe-S] cluster scaffold protein + 2 Hydrogen sulfide + 4 Fe2+ + 2 L-Methionine + 2 5'-Deoxyadenosine + 2 Oxidized [2Fe-2S] ferredoxin (R12423, EC 2.8.1.8). Catalysed by lipoyl synthase: lipA (LOS89_09810).
(3) From the substrate of step 1: Octanoyl-[acp] <=> [Glycine cleavage system H]-N6-octanoyl-L-lysine. Octanoyl-[acp] + Glycine cleavage system H <=> [Glycine cleavage system H]-N6-octanoyl-L-lysine + Acyl-carrier protein (R12428, EC 2.3.1.181). Catalysed by lipoyl(octanoyl) transferase: lipB.
(4) [Glycine cleavage system H]-N6-octanoyl-L-lysine <=> Dihydrolipoylprotein. [Glycine cleavage system H]-N6-octanoyl-L-lysine + [Fe-S] cluster scaffold protein carrying a [4Fe-4S]2+ cluster + 2 S-Adenosyl-L-methionine + 2 Reduced [2Fe-2S] ferredoxin + 8 H+ <=> Dihydrolipoylprotein + [Fe-S] cluster scaffold protein + 2 Hydrogen sulfide + 4 Fe2+ + 2 L-Methionine + 2 5'-Deoxyadenosine + 2 Oxidized [2Fe-2S] ferredoxin (R12424, EC 2.8.1.8). Catalysed by lipoyl synthase: lipA.

UDP-L-FucNAc biosynthesis, UDP-GlcNAc => UDP-L-FucNAc (module M00923, complete in this genome):
(1) UDP-N-acetyl-alpha-D-glucosamine <=> UDP-2-acetamido-2,6-dideoxy-beta-L-arabino-hexos-4-ulose. UDP-N-acetyl-alpha-D-glucosamine <=> UDP-2-acetamido-2,6-dideoxy-beta-L-arabino-hexos-4-ulose + H2O (R09697, EC 4.2.1.115). Catalysed by UDP-N-acetylglucosamine 4,6-dehydratase: LOS89_02625.
(2) UDP-2-acetamido-2,6-dideoxy-beta-L-arabino-hexos-4-ulose <=> UDP-2-acetamido-2,6-dideoxy-beta-L-lyxo-4-hexulose (R12553, EC 1.1.1.367). Catalysed by UDP-2-acetamido-2,6-beta-L-arabino-hexul-4-ose reductase: LOS89_02635.
(3) UDP-2-acetamido-2,6-dideoxy-beta-L-lyxo-4-hexulose <=> UDP-2-acetamido-2,6-dideoxy-beta-L-talose. UDP-2-acetamido-2,6-dideoxy-beta-L-lyxo-4-hexulose + NADPH + H+ <=> UDP-2-acetamido-2,6-dideoxy-beta-L-talose + NADP+ (R12552, EC 1.1.1.367). Catalysed by UDP-2-acetamido-2,6-beta-L-arabino-hexul-4-ose reductase: LOS89_02635.
(4) UDP-2-acetamido-2,6-dideoxy-beta-L-talose <=> UDP-N-acetyl-beta-L-fucosamine (R10676, EC 5.1.3.28). Catalysed by UDP-N-acetyl-L-fucosamine synthase: wecB (LOS89_02640).

UDP-GalNAcA biosynthesis, UDP-GlcNAc => UDP-GalNAcA (module M01036, complete in this genome):
(1) UDP-N-acetyl-alpha-D-glucosamine <=> UDP-N-acetyl-2-amino-2-deoxy-D-glucuronate. UDP-N-acetyl-alpha-D-glucosamine + 2 NAD+ + H2O <=> UDP-N-acetyl-2-amino-2-deoxy-D-glucuronate + 2 NADH + 2 H+ (R00421, EC 1.1.1.136). Catalysed by UDP-N-acetyl-D-glucosamine/UDP-N-acetyl-D-galactosamine dehydrogenase: LOS89_02555.
(2) UDP-N-acetyl-2-amino-2-deoxy-D-glucuronate <=> UDP-N-acetyl-D-galactosaminuronic acid (R08706, EC 5.1.3.45). Catalysed by UDP-N-acetylglucosamine/UDP-N-acetyl-alpha-D-glucosaminouronate 4-epimerase: LOS89_02535.
(3) From the substrate of step 1: UDP-N-acetyl-alpha-D-glucosamine <=> UDP-N-acetyl-D-galactosamine (R00418, EC 5.1.3.7). Catalysed by UDP-N-acetylglucosamine/UDP-N-acetyl-alpha-D-glucosaminouronate 4-epimerase: LOS89_02535.
(4) UDP-N-acetyl-D-galactosamine <=> UDP-N-acetyl-D-galactosaminuronic acid. UDP-N-acetyl-D-galactosamine + 2 NAD+ + H2O <=> UDP-N-acetyl-D-galactosaminuronic acid + 2 NADH + 2 H+ (R06894, EC 1.1.1.-). Catalysed by UDP-N-acetyl-D-glucosamine/UDP-N-acetyl-D-galactosamine dehydrogenase: LOS89_02555.

Zeaxanthin biosynthesis, lycopene => beta-carotene => zeaxanthin (module M01045, complete in this genome):
(1) Lycopene <=> gamma-Carotene (R05341, EC 5.5.1.19). Catalysed by lycopene beta-cyclase: LOS89_12555.
(2) gamma-Carotene <=> beta-Carotene (R03824, EC 5.5.1.19). Catalysed by lycopene beta-cyclase: LOS89_12555.
(3) beta-Carotene => beta-Cryptoxanthin. beta-Carotene + 2 Reduced ferredoxin + H+ + Oxygen <=> beta-Cryptoxanthin + 2 Oxidized ferredoxin + H2O (R07558, EC 1.14.15.24). Catalysed by beta-carotene 3-hydroxylase: LOS89_04435.
(4) beta-Cryptoxanthin => Zeaxanthin. beta-Cryptoxanthin + 2 Reduced ferredoxin + H+ + Oxygen <=> Zeaxanthin + 2 Oxidized ferredoxin + H2O (R07559, EC 1.14.15.24). Catalysed by beta-carotene 3-hydroxylase: LOS89_04435.

Serine biosynthesis, glycerate-3P => serine (module M00020, complete in this genome):
(1) 3-Phospho-D-glycerate <=> 3-Phosphonooxypyruvate. 3-Phospho-D-glycerate + NAD+ <=> 3-Phosphonooxypyruvate + NADH + H+ (R01513, EC 1.1.1.95). Catalysed by D-3-phosphoglycerate dehydrogenase / 2-oxoglutarate reductase: LOS89_03915, LOS89_12330.
(2) 3-Phosphonooxypyruvate <=> O-Phospho-L-serine. O-Phospho-L-serine + 2-Oxoglutarate <=> 3-Phosphonooxypyruvate + L-Glutamate (R04173, EC 2.6.1.52). Catalysed by phosphoserine aminotransferase: serC (LOS89_03920).
(3) O-Phospho-L-serine <=> L-Serine. O-Phospho-L-serine + H2O <=> L-Serine + Orthophosphate (R00582, EC 3.1.3.3). Catalysed by phosphoserine phosphatase: serB (LOS89_06765).

C10-C20 isoprenoid biosynthesis, bacteria (module M00364, complete in this genome):
(1) Dimethylallyl diphosphate + Isopentenyl diphosphate <=> Geranyl diphosphate. Dimethylallyl diphosphate + Isopentenyl diphosphate <=> Diphosphate + Geranyl diphosphate (R01658, EC 2.5.1.1). Catalysed by geranylgeranyl diphosphate synthase, type II: LOS89_12030.
(2) Geranyl diphosphate + Isopentenyl diphosphate <=> trans,trans-Farnesyl diphosphate. Geranyl diphosphate + Isopentenyl diphosphate <=> Diphosphate + trans,trans-Farnesyl diphosphate (R02003, EC 2.5.1.10). Catalysed by geranylgeranyl diphosphate synthase, type II: LOS89_12030.
(3) trans,trans-Farnesyl diphosphate + Isopentenyl diphosphate <=> Geranylgeranyl diphosphate. trans,trans-Farnesyl diphosphate + Isopentenyl diphosphate <=> Diphosphate + Geranylgeranyl diphosphate (R02061, EC 2.5.1.29). Catalysed by geranylgeranyl diphosphate synthase, type II: LOS89_12030.

Phosphatidylethanolamine (PE) biosynthesis, PA => PS => PE (module M00093, complete in this genome):
(1) Phosphatidate <=> CDP-diacylglycerol. CTP + Phosphatidate <=> Diphosphate + CDP-diacylglycerol (R01799, EC 2.7.7.41). Catalysed by phosphatidate cytidylyltransferase: LOS89_09205.
(2) CDP-diacylglycerol <=> Phosphatidylserine. CDP-diacylglycerol + L-Serine <=> CMP + Phosphatidylserine (R01800, EC 2.7.8.8). Catalysed by CDP-diacylglycerol---serine O-phosphatidyltransferase: LOS89_02890.
(3) Phosphatidylserine <=> Phosphatidylethanolamine. Phosphatidylserine <=> Phosphatidylethanolamine + CO2 (R02055, EC 4.1.1.65). Catalysed by phosphatidylserine decarboxylase: LOS89_09210.

GDP-Man biosynthesis, Fru-6P => GDP-Man (module M01000, complete in this genome):
(1) D-Fructose 6-phosphate <=> D-Mannose 6-phosphate. D-Mannose 6-phosphate <=> D-Fructose 6-phosphate (R00772, EC 5.3.1.8). Catalysed by mannose-6-phosphate isomerase: LOS89_02975.
(2) D-Mannose 6-phosphate <=> D-Mannose 1-phosphate (R01818, EC 5.4.2.8). Catalysed by phosphomannomutase: glmM (LOS89_08175).
(3) D-Mannose 1-phosphate <=> GDP-mannose. GTP + D-Mannose 1-phosphate <=> Diphosphate + GDP-mannose (R00885, EC 2.7.7.13). Catalysed by mannose-1-phosphate guanylyltransferase: LOS89_02095.

Cysteine biosynthesis, serine => cysteine (module M00021, complete in this genome):
(1) L-Serine <=> O-Acetyl-L-serine. L-Serine + Acetyl-CoA <=> O-Acetyl-L-serine + CoA (R00586, EC 2.3.1.30). Catalysed by serine O-acetyltransferase: LOS89_01740, LOS89_02850.
(2) O-Acetyl-L-serine + Hydrogen sulfide <=> L-Cysteine. O-Acetyl-L-serine + Hydrogen sulfide <=> L-Cysteine + Acetate (R00897, EC 2.5.1.47). Catalysed by cysteine synthase: cysK (LOS89_01745).

Proline degradation, proline => glutamate (module M00970, complete in this genome):
(1) L-Proline <=> (S)-1-Pyrroline-5-carboxylate. L-Proline + Quinone <=> (S)-1-Pyrroline-5-carboxylate + Hydroquinone (R01253, EC 1.5.5.2). Catalysed by proline dehydrogenase: LOS89_06085.
(2) (S)-1-Pyrroline-5-carboxylate <=> L-Glutamate 5-semialdehyde. L-Glutamate 5-semialdehyde <=> (S)-1-Pyrroline-5-carboxylate + H2O (R03314). Non-enzymatic.
(3) L-Glutamate 5-semialdehyde <=> L-Glutamate. L-Glutamate 5-semialdehyde + NADP+ + H2O <=> L-Glutamate + NADPH + H+ (R13148, EC 1.2.1.88). Catalysed by 1-pyrroline-5-carboxylate dehydrogenase: pruA (LOS89_10870).

Citrate cycle (TCA cycle, Krebs cycle) (module M00009, partly present):
(1) Acetyl-CoA + Oxaloacetate <=> Citrate. Reaction R00351 (LOS89_02485), as in step 1 of module M00010.
(2) Citrate <=> Isocitrate. Reaction R01325 (LOS89_03240, LOS89_03245), as in step 2 of module M00010. Then: Reaction R01900 (LOS89_03240, LOS89_03245), as in step 2 of module M00010. Alternatively: Reaction R01324 (LOS89_03240, LOS89_03245), as in step 2 of module M00010.
(3) Isocitrate <=> 2-Oxoglutarate. Reaction R01899 (LOS89_08610), as in step 3 of module M00010. Then: Reaction R00268 (LOS89_08610), as in step 3 of module M00010. Alternatively: Reaction R00267 (LOS89_08610), as in step 3 of module M00010.
(4) 2-Oxoglutarate + Enzyme N6-(lipoyl)lysine => [Dihydrolipoyllysine-residue succinyltransferase] S-succinyldihydrolipoyllysine. 2-Oxoglutarate + Thiamin diphosphate <=> 3-Carboxy-1-hydroxypropyl-ThPP + CO2 (R00621, EC 1.2.4.2). Catalysed by 2-oxoglutarate dehydrogenase E1 component: LOS89_12000. Then: 3-Carboxy-1-hydroxypropyl-ThPP + Enzyme N6-(lipoyl)lysine <=> [Dihydrolipoyllysine-residue succinyltransferase] S-succinyldihydrolipoyllysine + Thiamin diphosphate (R03316, EC 1.2.4.2). Catalysed by 2-oxoglutarate dehydrogenase E1 component: LOS89_12000. Alternatively: 2-Oxoglutarate + Enzyme N6-(lipoyl)lysine <=> [Dihydrolipoyllysine-residue succinyltransferase] S-succinyldihydrolipoyllysine + CO2 (R01700, EC 1.2.4.2). Catalysed by 2-oxoglutarate dehydrogenase E1 component: LOS89_12000.
(5) [Dihydrolipoyllysine-residue succinyltransferase] S-succinyldihydrolipoyllysine => Succinyl-CoA + Enzyme N6-(dihydrolipoyl)lysine. Succinyl-CoA + Enzyme N6-(dihydrolipoyl)lysine <=> CoA + [Dihydrolipoyllysine-residue succinyltransferase] S-succinyldihydrolipoyllysine (R02570, EC 2.3.1.61). Catalysed by 2-oxoglutarate dehydrogenase E2 component (dihydrolipoamide succinyltransferase): LOS89_03790, odhB (LOS89_11995).
(6) Enzyme N6-(dihydrolipoyl)lysine <=> Enzyme N6-(lipoyl)lysine. Enzyme N6-(dihydrolipoyl)lysine + NAD+ <=> Enzyme N6-(lipoyl)lysine + NADH + H+ (R07618, EC 1.8.1.4). Catalysed by dihydrolipoyl dehydrogenase: lpdA.
(7) Succinyl-CoA <=> Succinate. ATP + Succinate + CoA <=> ADP + Orthophosphate + Succinyl-CoA (R00405, EC 6.2.1.5). Catalysed by succinyl-CoA synthetase alpha subunit: sucD (LOS89_05565); succinyl-CoA synthetase beta subunit: sucC (LOS89_04660).
(8) Succinate <=> Fumarate. Quinone + Succinate <=> Hydroquinone + Fumarate (R02164, EC 1.3.5.1). Catalysed by succinate dehydrogenase flavoprotein subunit: LOS89_00715; succinate dehydrogenase iron-sulfur subunit: LOS89_00720.
(9) Fumarate <=> (S)-Malate. (S)-Malate <=> Fumarate + H2O (R01082, EC 4.2.1.2). Catalysed by fumarate hydratase, class I: LOS89_12710.
(10) (S)-Malate <=> Oxaloacetate. (S)-Malate + NAD+ <=> Oxaloacetate + NADH + H+ (R00342, EC 1.1.1.37). Catalysed by malate dehydrogenase: mdh (LOS89_03645). Alternatively: (S)-Malate + Quinone <=> Oxaloacetate + Hydroquinone (R00361, EC 1.1.5.4). Catalysed by malate dehydrogenase (quinone): LOS89_03465.

Tetrahydrofolate biosynthesis, GTP => THF (module M00126, partly present):
(1) GTP <=> Formamidopyrimidine nucleoside triphosphate. GTP + H2O <=> Formamidopyrimidine nucleoside triphosphate (R00428, EC 3.5.4.16). Catalysed by GTP cyclohydrolase IA: folE (LOS89_03675), folE (LOS89_04210), folE (LOS89_05005).
(2) Formamidopyrimidine nucleoside triphosphate <=> 2,5-Diaminopyrimidine nucleoside triphosphate. Formamidopyrimidine nucleoside triphosphate + H2O <=> 2,5-Diaminopyrimidine nucleoside triphosphate + Formate (R05046, EC 3.5.4.16). Catalysed by GTP cyclohydrolase IA: folE.
(3) 2,5-Diaminopyrimidine nucleoside triphosphate <=> 2,5-Diamino-6-(5'-triphosphoryl-3',4'-trihydroxy-2'-oxopentyl)-amino-4-oxopyrimidine (R05048, EC 3.5.4.16). Catalysed by GTP cyclohydrolase IA: folE.
(4) 2,5-Diamino-6-(5'-triphosphoryl-3',4'-trihydroxy-2'-oxopentyl)-amino-4-oxopyrimidine <=> 7,8-Dihydroneopterin 3'-triphosphate. 7,8-Dihydroneopterin 3'-triphosphate + H2O <=> 2,5-Diamino-6-(5'-triphosphoryl-3',4'-trihydroxy-2'-oxopentyl)-amino-4-oxopyrimidine (R04639, EC 3.5.4.16). Catalysed by GTP cyclohydrolase IA: folE.
(5) 7,8-Dihydroneopterin 3'-triphosphate <=> Dihydroneopterin phosphate. Reaction R04638.
(6) Dihydroneopterin phosphate <=> 7,8-Dihydroneopterin. Reaction R04621.
(7) 7,8-Dihydroneopterin <=> 6-(Hydroxymethyl)-7,8-dihydropterin. 7,8-Dihydroneopterin <=> Glycolaldehyde + 6-(Hydroxymethyl)-7,8-dihydropterin (R03504, EC 4.1.2.25). Catalysed by 7,8-dihydroneopterin aldolase/epimerase/oxygenase: folB (LOS89_00035).
(8) 6-(Hydroxymethyl)-7,8-dihydropterin <=> 6-Hydroxymethyl-7,8-dihydropterin diphosphate. Reaction R03503.
(9) From the product of step 7: 6-(Hydroxymethyl)-7,8-dihydropterin <=> Dihydropteroate. 6-(Hydroxymethyl)-7,8-dihydropterin + 4-Aminobenzoate <=> Dihydropteroate + H2O (R03066, EC 2.5.1.15). Catalysed by dihydropteroate synthase: folP (LOS89_08010).
(10) From the product of step 8: 6-Hydroxymethyl-7,8-dihydropterin diphosphate <=> Dihydropteroate. 6-Hydroxymethyl-7,8-dihydropterin diphosphate + 4-Aminobenzoate <=> Diphosphate + Dihydropteroate (R03067, EC 2.5.1.15). Catalysed by dihydropteroate synthase: folP.
(11) Dihydropteroate <=> Dihydrofolate. ATP + Dihydropteroate + L-Glutamate <=> ADP + Orthophosphate + Dihydrofolate (R02237, EC 6.3.2.12, 6.3.2.17). Catalysed by dihydrofolate synthase / folylpolyglutamate synthase: LOS89_02035.
(12) Dihydrofolate <=> Tetrahydrofolate. Tetrahydrofolate + NAD+ <=> Dihydrofolate + NADH + H+ (R00936, EC 1.5.1.3). Catalysed by dihydrofolate reductase: LOS89_01615. Alternatively: Tetrahydrofolate + NADP+ <=> Dihydrofolate + NADPH + H+ (R00939, EC 1.5.1.3). Catalysed by dihydrofolate reductase: LOS89_01615.

KDO2-lipid A biosynthesis, Raetz pathway, LpxL-LpxM type (module M00060, partly present):
(1) UDP-N-acetyl-alpha-D-glucosamine <=> UDP-3-O-(3-hydroxytetradecanoyl)-N-acetylglucosamine. (3R)-3-Hydroxytetradecanoyl-[acyl-carrier protein] + UDP-N-acetyl-alpha-D-glucosamine <=> Acyl-carrier protein + UDP-3-O-(3-hydroxytetradecanoyl)-N-acetylglucosamine (R04567, EC 2.3.1.129). Catalysed by UDP-N-acetylglucosamine acyltransferase: lpxA (LOS89_05545).
(2) UDP-3-O-(3-hydroxytetradecanoyl)-N-acetylglucosamine <=> UDP-3-O-(3-hydroxytetradecanoyl)-D-glucosamine. UDP-3-O-(3-hydroxytetradecanoyl)-N-acetylglucosamine + H2O <=> UDP-3-O-(3-hydroxytetradecanoyl)-D-glucosamine + Acetate (R04587, EC 3.5.1.108). Catalysed by UDP-3-O-[3-hydroxymyristoyl] N-acetylglucosamine deacetylase / 3-hydroxyacyl-[acyl-carrier-protein] dehydratase: LOS89_05540.
(3) UDP-3-O-(3-hydroxytetradecanoyl)-D-glucosamine <=> UDP-2,3-bis(3-hydroxytetradecanoyl)glucosamine. UDP-3-O-(3-hydroxytetradecanoyl)-D-glucosamine + (3R)-3-Hydroxytetradecanoyl-[acyl-carrier protein] <=> UDP-2,3-bis(3-hydroxytetradecanoyl)glucosamine + Acyl-carrier protein (R04550, EC 2.3.1.191). Catalysed by UDP-3-O-[3-hydroxymyristoyl] glucosamine N-acyltransferase: lpxD (LOS89_05535), LOS89_05555.
(4) UDP-2,3-bis(3-hydroxytetradecanoyl)glucosamine <=> Lipid X. UDP-2,3-bis(3-hydroxytetradecanoyl)glucosamine + H2O <=> UMP + Lipid X (R04549, EC 3.6.1.54). Catalysed by UDP-2,3-diacylglucosamine hydrolase: LOS89_01045.
(5) UDP-2,3-bis(3-hydroxytetradecanoyl)glucosamine + Lipid X <=> Lipid A disaccharide. UDP-2,3-bis(3-hydroxytetradecanoyl)glucosamine + Lipid X <=> UDP + Lipid A disaccharide (R04606, EC 2.4.1.182). Catalysed by lipid-A-disaccharide synthase: lpxB (LOS89_01515).
(6) Lipid A disaccharide <=> 2,3,2'3'-Tetrakis(3-hydroxytetradecanoyl)-D-glucosaminyl-1,6-beta-D-glucosamine 1,4'-bisphosphate. ATP + Lipid A disaccharide <=> ADP + 2,3,2'3'-Tetrakis(3-hydroxytetradecanoyl)-D-glucosaminyl-1,6-beta-D-glucosamine 1,4'-bisphosphate (R04657, EC 2.7.1.130). Catalysed by tetraacyldisaccharide 4'-kinase: lpxK (LOS89_09830).
(7) 2,3,2'3'-Tetrakis(3-hydroxytetradecanoyl)-D-glucosaminyl-1,6-beta-D-glucosamine 1,4'-bisphosphate <=> 3-Deoxy-D-manno-octulosonyl-lipid IV(A). 2,3,2'3'-Tetrakis(3-hydroxytetradecanoyl)-D-glucosaminyl-1,6-beta-D-glucosamine 1,4'-bisphosphate + CMP-3-deoxy-D-manno-octulosonate <=> 3-Deoxy-D-manno-octulosonyl-lipid IV(A) + CMP (R04658, EC 2.4.99.12). Catalysed by 3-deoxy-D-manno-octulosonic-acid transferase: LOS89_10970.
(8) 3-Deoxy-D-manno-octulosonyl-lipid IV(A) <=> KDO2-lipid IVA. 3-Deoxy-D-manno-octulosonyl-lipid IV(A) + CMP-3-deoxy-D-manno-octulosonate <=> KDO2-lipid IVA + CMP (R05074, EC 2.4.99.13). Catalysed by 3-deoxy-D-manno-octulosonic-acid transferase: LOS89_10970.
(9) KDO2-lipid IVA <=> Lauroyl-KDO2-lipid IV(A). Dodecanoyl-[acyl-carrier protein] + KDO2-lipid IVA <=> Lauroyl-KDO2-lipid IV(A) + Acyl-carrier protein (R05146, EC 2.3.1.241). Catalysed by Kdo2-lipid IVA lauroyltransferase/acyltransferase: LOS89_07970.
(10) Lauroyl-KDO2-lipid IV(A) <=> KDO2-lipid A. Reaction R05075.

Glycolysis (Embden-Meyerhof pathway), glucose => pyruvate (module M00001, partly present):
(1) alpha-D-Glucose <=> alpha-D-Glucose 6-phosphate. Reaction R01786 or R02189 or R09085.
(2) alpha-D-Glucose 6-phosphate <=> D-Fructose 6-phosphate (R13199, EC 5.3.1.9). Catalysed by glucose-6-phosphate isomerase: pgi (LOS89_00570).
(3) D-Fructose 6-phosphate <=> D-Fructose 1,6-bisphosphate. ATP + D-Fructose 6-phosphate <=> ADP + D-Fructose 1,6-bisphosphate (R00756, EC 2.7.1.11). Catalysed by 6-phosphofructokinase 1: pfkA (LOS89_06835).
(4) D-Fructose 1,6-bisphosphate <=> Glycerone phosphate + D-Glyceraldehyde 3-phosphate. Reaction R01068 (fbaA), as in step 7 of module M00003.
(5) Glycerone phosphate <=> D-Glyceraldehyde 3-phosphate. Reaction R01015 (tpiA), as in step 6 of module M00003.
(6) D-Glyceraldehyde 3-phosphate <=> 3-Phospho-D-glyceroyl phosphate. Reaction R01061 (gap, LOS89_09610), as in step 5 of module M00003.
(7) 3-Phospho-D-glyceroyl phosphate <=> 3-Phospho-D-glycerate. Reaction R01512 (LOS89_00105), as in step 4 of module M00003.
(8) 3-Phospho-D-glycerate <=> 2-Phospho-D-glycerate. Reaction R01518 (gpmI), as in step 3 of module M00003.
(9) 2-Phospho-D-glycerate <=> Phosphoenolpyruvate. Reaction R00658 (eno), as in step 2 of module M00003.
(10) Phosphoenolpyruvate <=> Pyruvate. ATP + Pyruvate <=> ADP + Phosphoenolpyruvate (R00200, EC 2.7.1.40). Catalysed by pyruvate kinase: pyk (LOS89_00615).

Lysine biosynthesis, succinyl-DAP pathway, aspartate => lysine (module M00016, partly present):
(1) L-Aspartate <=> 4-Phospho-L-aspartate. Reaction R00480 (LOS89_01095, thrA), as in step 1 of module M00018.
(2) 4-Phospho-L-aspartate <=> L-Aspartate 4-semialdehyde. Reaction R02291 (LOS89_00970), as in step 2 of module M00018.
(3) L-Aspartate 4-semialdehyde <=> (2S,4S)-4-Hydroxy-2,3,4,5-tetrahydrodipicolinate. L-Aspartate 4-semialdehyde + Pyruvate <=> (2S,4S)-4-Hydroxy-2,3,4,5-tetrahydrodipicolinate + H2O (R10147, EC 4.3.3.7). Catalysed by 4-hydroxy-tetrahydrodipicolinate synthase: dapA (LOS89_04740).
(4) (2S,4S)-4-Hydroxy-2,3,4,5-tetrahydrodipicolinate <=> 2,3,4,5-Tetrahydrodipicolinate. 2,3,4,5-Tetrahydrodipicolinate + NAD+ + H2O <=> (2S,4S)-4-Hydroxy-2,3,4,5-tetrahydrodipicolinate + NADH + H+ (R04198, EC 1.17.1.8). Catalysed by 4-hydroxy-tetrahydrodipicolinate reductase: dapB (LOS89_09690). Alternatively: 2,3,4,5-Tetrahydrodipicolinate + NADP+ + H2O <=> (2S,4S)-4-Hydroxy-2,3,4,5-tetrahydrodipicolinate + NADPH + H+ (R04199, EC 1.17.1.8). Catalysed by 4-hydroxy-tetrahydrodipicolinate reductase: dapB.
(5) 2,3,4,5-Tetrahydrodipicolinate <=> N-Succinyl-2-L-amino-6-oxoheptanedioate. Succinyl-CoA + 2,3,4,5-Tetrahydrodipicolinate + H2O <=> CoA + N-Succinyl-2-L-amino-6-oxoheptanedioate (R04365, EC 2.3.1.117). Catalysed by 2,3,4,5-tetrahydropyridine-2,6-dicarboxylate N-succinyltransferase: LOS89_03460.
(6) N-Succinyl-2-L-amino-6-oxoheptanedioate <=> N-Succinyl-LL-2,6-diaminoheptanedioate. N-Succinyl-LL-2,6-diaminoheptanedioate + 2-Oxoglutarate <=> N-Succinyl-2-L-amino-6-oxoheptanedioate + L-Glutamate (R04475, EC 2.6.1.17). Catalysed by acetylornithine/N-succinyldiaminopimelate aminotransferase: LOS89_03515.
(7) N-Succinyl-LL-2,6-diaminoheptanedioate <=> LL-2,6-Diaminoheptanedioate. Reaction R02734.
(8) LL-2,6-Diaminoheptanedioate <=> meso-2,6-Diaminoheptanedioate (R02735, EC 5.1.1.7). Catalysed by diaminopimelate epimerase: dapF (LOS89_09595).
(9) meso-2,6-Diaminoheptanedioate <=> L-Lysine. meso-2,6-Diaminoheptanedioate <=> L-Lysine + CO2 (R00451, EC 4.1.1.20). Catalysed by diaminopimelate decarboxylase: lysA (LOS89_04655).

Riboflavin biosynthesis, plants and bacteria, GTP => riboflavin/FMN/FAD (module M00125, partly present):
(1) GTP <=> 2,5-Diamino-6-(5-phospho-D-ribosylamino)pyrimidin-4(3H)-one. GTP + 4 H2O <=> Formate + 2,5-Diamino-6-(5-phospho-D-ribosylamino)pyrimidin-4(3H)-one + 2 Orthophosphate (R00425, EC 3.5.4.25). Catalysed by 3,4-dihydroxy 2-butanone 4-phosphate synthase / GTP cyclohydrolase II: ribB (LOS89_05365).
